One subsystem of 1950268.0 (lanl/friendlyNets), a genome-scale metabolic model of Caryophanales bacterium UBA3789: 13 reactions and 5 genes.
The model file names no subsystems; reactions are grouped by the subsystem or pathway that their identifiers have in BiGG, VMH, KEGG or MetaCyc, so a group may be only a fragment of its pathway.

reaction | equation | compartment | EC | gene rule | PMID
1-Deoxy-D-xylulose-5-phosphate isomeroreductase | 2-C-methyl-D-erythritol4-phosphate + NADP <-> 1-deoxy-D-xylulose5-phosphate + NADPH + H+ | cytosol | 1.1.1.267 | MCI7213618.1 | -
CTP: 2-C-Methyl-D-erythritol 4-phosphate cytidylyltransferase | CTP + 2-C-methyl-D-erythritol4-phosphate -> PPi + 4--cytidine5-diphospho-2-C-methyl-D-erythritol | cytosol | 2.7.7.60 | MCI7213162.1 | -
ATP:4-(Cytidine 5'-diphospho)-2-C-methyl-D-erythritol 2-phosphotransferase | 4--cytidine5-diphospho-2-C-methyl-D-erythritol + ATP -> ADP + H+ + 2-phospho-4--cytidine5-diphospho-2-C-methyl-D-erythritol | cytosol | 2.7.1.148 | MCI7213503.1 | -
2-Phospho-4-(cytidine 5'-diphospho)-2-C-methyl-D-erythritol CMP-lyase (cyclizing) | 2-phospho-4--cytidine5-diphospho-2-C-methyl-D-erythritol <-> 2-C-methyl-D-erythritol2-4-cyclodiphosphate + CMP | cytosol | 4.6.1.12 | MCI7213152.1 | -
(E)-4-hydroxy-3-methylbut-2-en-1-yl-diphosphate:oxidized ferredoxinoxidoreductase (hydrating) | 2 H+ + 2-C-methyl-D-erythritol2-4-cyclodiphosphate + 2 Reducedferredoxin -> H2O + 1-Hydroxy-2-methyl-2-butenyl 4-diphosphate + 2 Oxidizedferredoxin | cytosol | 1.17.7.1 | - | -
dimethyallyl diphosphate:NADP+ oxidoreductase | NADPH + 1-Hydroxy-2-methyl-2-butenyl 4-diphosphate + H+ -> NADP + DMAPP + H2O | cytosol | 1.17.1.2 | MCI7213639.1 | -
Dimethylallyl-diphosphate:isopentenyl-diphosphate | Isopentenyldiphosphate + DMAPP -> Geranyldiphosphate + PPi + H+ | cytosol | 2.5.1.1 | - | -
Geranyl-diphosphate:isopentenyl-diphosphate geranyltrans-transferase | Isopentenyldiphosphate + Geranyldiphosphate -> PPi + H+ + Farnesyldiphosphate | cytosol | 2.5.1.10 | - | -
(2E,6E)-farnesyl-diphosphate:isopentenyl-diphosphate farnesyltranstransferase (adding 4 isopentenyl units) | 4 Isopentenyldiphosphate + Farnesyldiphosphate -> 4 PPi + 4 H+ + all-trans-Heptaprenyl diphosphate | cytosol | 2.5.1.30 | - | -
1-hydroxy-2-methyl-2-(E)-butenyl 4-diphosphate reductase (dmpp) | NADH + H+ + 1-Hydroxy-2-methyl-2-butenyl 4-diphosphate -> H2O + NAD + DMAPP | cytosol | 1.17.1.2 | MCI7213639.1 | -
isopentenyl-diphosphate:NAD+ oxidoreductase | NADH + H+ + 1-Hydroxy-2-methyl-2-butenyl 4-diphosphate -> H2O + NAD + Isopentenyldiphosphate | cytosol | 1.17.1.2 | MCI7213639.1 | -
(2E,6E)-farnesyl-diphosphate:isopentenyl-diphosphate cistransferase (adding 8 isopentenyl units) | 7 Isopentenyldiphosphate + trans,trans,cis-Geranylgeranyl diphosphate -> 7 PPi + 7 H+ + Bactoprenyl diphosphate | cytosol | 2.5.1.31 | - | -
isopentenyl-diphosphate:NAD(P)+ oxidoreductase | NADPH + H+ + 1-Hydroxy-2-methyl-2-butenyl 4-diphosphate -> H2O + NADP + Isopentenyldiphosphate | cytosol | 1.17.1.2 | MCI7213639.1 | -

Subsystem: Terpenoid backbone biosynthesis